KBase model GCF_000067165.1: Benzoate degradation
Organism: Sorangium cellulosum So ce56
3 reactions and 6 genes.
The model file names no subsystems; reactions are grouped by the subsystem or pathway that their identifiers have in BiGG, VMH, KEGG or MetaCyc, so a group may be only a fragment of its pathway.

1. (S)-3-Hydroxybutanoyl-CoA:NADP+ oxidoreductase (rxn01452_c0), EC 1.1.1.157
   NADP + (S)-3-Hydroxybutyryl-CoA <-> NADPH + H+ + Acetoacetyl-CoA  (cytosol)
   Genes: SCE_RS40470 and SCE_RS01305

2. Protocatechuate:oxygen 3,4-oxidoreductase (decyclizing) (rxn01192_c0), EC 1.13.11.3
   O2 + Protocatechuate -> 2 H+ + 3-Carboxy-cis,cis-muconate  (cytosol)
   Genes: SCE_RS36100 and SCE_RS00820

3. 4-Carboxymethylbut-3-en-4-olide enol-lactonohydrolase (rxn02144_c0), EC 3.1.1.24
   H2O + 3-oxoadipate-enol-lactone -> H+ + 3-Oxoadipate  (cytosol)
   Genes: SCE_RS44515 and SCE_RS34000

Genes: SCE_RS40470, SCE_RS01305, SCE_RS36100, SCE_RS00820, SCE_RS44515, SCE_RS34000